One subsystem of 272944.4 (emmamglass/ProbioticsAndWomensHealth), a genome-scale metabolic model of Rickettsia conorii str. Malish 7: 6 reactions and 8 genes.
The model file names no subsystems; reactions are grouped by the subsystem or pathway that their identifiers have in BiGG, VMH, KEGG or MetaCyc, so a group may be only a fragment of its pathway.
Gene identifiers with a prefix, such as rsv:Rsl_444, appear to be sequence matches in KEGG and can belong to other species.

1. trans-feruloyl-CoA hydro-lyase, EC 4.2.1.101
   Feruloyl-CoA + H2O <=> 4-Hydroxy-3-methoxyphenyl-beta-hydroxypropionyl-CoA  (cytosol)
   Genes: rsv:Rsl_444

2. 3-Hydroxy-3-(4-Hydroxy-3-Methoxyphenyl)Propionyl-Coa:Vanillin Lyase (Acetyl-Coa-Forming), EC 4.1.2.41
   4-Hydroxy-3-methoxyphenyl-beta-hydroxypropionyl-CoA <=> Acetyl-CoA + Vanillin  (cytosol)
   Genes: rsv:Rsl_444

3. 3-Hydroxyadipyl-Coa Dehydrogenase, EC 1.1.1.157, 1.1.1.35
   (3S)-3-Hydroxyadipyl-CoA + NAD <=> 3-Oxoadipyl-CoA + NADH + H+  (cytosol)
   Genes: ram:MCE_04950 or rrp:RPK_04635

4. 2,3-Dehydroadipyl-Coa Hydratase, EC 4.2.1.17
   (3S)-3-Hydroxyadipyl-CoA <=> 5-Carboxy-2-pentenoyl-CoA + H2O  (cytosol)
   Genes: ram:MCE_04950 or dex:HWD60_13890

5. Phenylalanine Transaminase, EC 2.6.1.1, 2.6.1.5, 2.6.1.57
   Phenylpyruvate + L-Glutamate <=> L-Phenylalanine + 2-Oxoglutarate  (cytosol)
   Genes: mdv:C5Q96_00430 or rco:RC0120

6. 2-phenylacetamide amidohydrolase, EC 3.5.1.4
   2-Phenylacetamide + H2O + H+ <=> PACT + NH3  (cytosol)
   Genes: lagg:B0E33_10030 or vei:Veis_0353

Genes: rsv:Rsl_444, ram:MCE_04950, rrp:RPK_04635, dex:HWD60_13890, mdv:C5Q96_00430, rco:RC0120, lagg:B0E33_10030, vei:Veis_0353

Subsystem: Phenylalanine metabolism